blankName (QuantitativeBiology/ai-hackathon-humangem): Beta oxidation of odd-chain fatty acids (mitochondrial)
Organism: Homo sapiens
38 reactions and 11 genes.

1. MAR03170, EC 1.3.8.7, 1.3.8.8, 1.3.8.9, 1.3.99.-
   FAD + heneicosanoyl-CoA → (2E)-heneicosenoyl-CoA + FADH2  (mitochondria)
   Genes: ACADVL or ACADL or ACADM or ACAD9

2. MAR03171, EC 4.2.1.17
   (2E)-heneicosenoyl-CoA + H2O → 3-hydroxyheneicosanoyl-CoA  (mitochondria)
   Genes: HADHA

3. MAR03172, EC 1.1.1.35, 1.1.1.211
   3-hydroxyheneicosanoyl-CoA + NAD+ → 3-oxoheneicosanoyl-CoA + H+ + NADH  (mitochondria)
   Genes: HSD17B10 and HADHA and HADH

4. MAR03173, EC 2.3.1.16, 1.1.1.211
   3-oxoheneicosanoyl-CoA + CoA → acetyl-CoA + nonadecanoyl-CoA  (mitochondria)
   Genes: HADHA and HADHB and ACAA2

5. MAR03174, EC 1.3.8.7, 1.3.8.8, 1.3.8.9, 1.3.99.-
   FAD + nonadecanoyl-CoA → (2E)-nonadecenoyl-CoA + FADH2  (mitochondria)
   Genes: ACADVL or ACADL or ACADM or ACAD9

6. MAR03175, EC 4.2.1.17
   (2E)-nonadecenoyl-CoA + H2O → 3-hydroxynonadecanoyl-CoA  (mitochondria)
   Genes: HADHA

7. MAR03176, EC 1.1.1.35, 1.1.1.211
   3-hydroxynonadecanoyl-CoA + NAD+ → 3-oxononadecanoyl-CoA + H+ + NADH  (mitochondria)
   Genes: HSD17B10 and HADHA and HADH

8. MAR03177, EC 2.3.1.16, 1.1.1.211
   3-oxononadecanoyl-CoA + CoA → acetyl-CoA + heptadecanoyl-CoA  (mitochondria)
   Genes: HADHA and HADHB and ACAA2

9. MAR03178, EC 1.3.8.7, 1.3.8.8, 1.3.8.9, 1.3.99.-
   FAD + heptadecanoyl-CoA → (2E)-heptadecenoyl-CoA + FADH2  (mitochondria)
   Genes: ACADVL or ACADL or ACADM or ACAD9

10. MAR03179, EC 4.2.1.17
   (2E)-heptadecenoyl-CoA + H2O → 3-hydroxyheptadecanoyl-CoA  (mitochondria)
   Genes: HADHA

11. MAR03180, EC 1.1.1.35, 1.1.1.211
   3-hydroxyheptadecanoyl-CoA + NAD+ → 3-oxoheptadecanoyl-CoA + H+ + NADH  (mitochondria)
   Genes: HSD17B10 and HADHA and HADH

12. MAR03181, EC 2.3.1.16, 1.1.1.211
   3-oxoheptadecanoyl-CoA + CoA → acetyl-CoA + pentadecanoyl-CoA  (mitochondria)
   Genes: HADHA and HADHB and ACAA2

13. MAR03182, EC 1.3.8.7, 1.3.8.8, 1.3.8.9, 1.3.99.-
   FAD + pentadecanoyl-CoA → (2E)-pentadecenoyl-CoA + FADH2  (mitochondria)
   Genes: ACADVL or ACADL or ACADM or ACAD9

14. MAR03183, EC 4.2.1.17
   (2E)-pentadecenoyl-CoA + H2O → 3-hydroxypentadecanoyl-CoA  (mitochondria)
   Genes: HADHA

15. MAR03184, EC 1.1.1.35, 1.1.1.211
   3-hydroxypentadecanoyl-CoA + NAD+ → 3-oxopentadecanoyl-CoA + H+ + NADH  (mitochondria)
   Genes: HSD17B10 and HADHA and HADH

16. MAR03185, EC 2.3.1.16, 1.1.1.211
   3-oxopentadecanoyl-CoA + CoA → acetyl-CoA + tridecanoyl-CoA  (mitochondria)
   Genes: HADHA and HADHB and ACAA2

17. MAR03186, EC 1.3.8.7, 1.3.8.8, 1.3.8.9, 1.3.99.-
   FAD + tridecanoyl-CoA → (2E)-tridecenoyl-CoA + FADH2  (mitochondria)
   Genes: ACADVL or ACADL or ACADM or ACAD9

18. MAR03187, EC 4.2.1.17
   (2E)-tridecenoyl-CoA + H2O → 3-hydroxytridecanoyl-CoA  (mitochondria)
   Genes: HADHA

19. MAR03188, EC 1.1.1.35, 1.1.1.211
   3-hydroxytridecanoyl-CoA + NAD+ → 3-oxotridecanoyl-CoA + H+ + NADH  (mitochondria)
   Genes: HSD17B10 and HADHA and HADH

20. MAR03189, EC 2.3.1.16, 1.1.1.211
   3-oxotridecanoyl-CoA + CoA → acetyl-CoA + undecanoyl-CoA  (mitochondria)
   Genes: HADHA and HADHB and ACAA2

21. MAR03190, EC 1.3.8.7, 1.3.99.-
   FAD + undecanoyl-CoA → (2E)-undecenoyl-CoA + FADH2  (mitochondria)
   Genes: ACADM or ACAD9

22. MAR03191, EC 4.2.1.17
   (2E)-undecenoyl-CoA + H2O → 3-hydroxyundecanoyl-CoA  (mitochondria)
   Genes: HADHA or ECHS1

23. MAR03192, EC 1.1.1.35, 1.1.1.211
   3-hydroxyundecanoyl-CoA + NAD+ → 3-oxoundecanoyl-CoA + H+ + NADH  (mitochondria)
   Genes: HSD17B10 and HADHA and HADH

24. MAR03193, EC 2.3.1.16, 1.1.1.211
   3-oxoundecanoyl-CoA + CoA → acetyl-CoA + nonanoyl-CoA  (mitochondria)
   Genes: HADHA and HADHB and ACAA2

25. MAR03194, EC 1.3.8.7, 1.3.99.-
   FAD + nonanoyl-CoA → (2E)-nonenoyl-CoA + FADH2  (mitochondria)
   Genes: ACADM or ACAD9

26. MAR03195, EC 4.2.1.17
   (2E)-nonenoyl-CoA + H2O → 3-hydroxynonanoyl-CoA  (mitochondria)
   Genes: HADHA or ECHS1

27. MAR03196, EC 1.1.1.35, 1.1.1.211
   3-hydroxynonanoyl-CoA + NAD+ → 3-oxononanoyl-CoA + H+ + NADH  (mitochondria)
   Genes: HSD17B10 and HADHA and HADH

28. MAR03197, EC 2.3.1.16, 1.1.1.211
   3-oxononanoyl-CoA + CoA → acetyl-CoA + heptanoyl-CoA  (mitochondria)
   Genes: HADHA and HADHB and ACAA2

29. MAR03198, EC 1.3.8.7, 1.3.99.-
   FAD + heptanoyl-CoA → (2E)-heptenoyl-CoA + FADH2  (mitochondria)
   Genes: ACADM or ACAD9

30. MAR03199, EC 4.2.1.17
   (2E)-heptenoyl-CoA + H2O → 3-hydroxyheptanoyl-CoA  (mitochondria)
   Genes: HADHA or ECHS1

31. MAR03200, EC 1.1.1.35, 1.1.1.211
   3-hydroxyheptanoyl-CoA + NAD+ → 3-oxoheptanoyl-CoA + H+ + NADH  (mitochondria)
   Genes: HSD17B10 and HADHA and HADH

32. MAR03201, EC 2.3.1.16, 1.1.1.211
   3-oxoheptanoyl-CoA + CoA → acetyl-CoA + pentanoyl-CoA  (mitochondria)
   Genes: HADHA and HADHB and ACAA2

33. MAR03202, EC 1.3.8.5
   FAD + pentanoyl-CoA → (2E)-pentenoyl-CoA + FADH2  (mitochondria)
   Genes: ACADSB

34. MAR03203, EC 4.2.1.17
   (2E)-pentenoyl-CoA + H2O → 3-hydroxypentanoyl-CoA  (mitochondria)
   Genes: ECHS1

35. MAR03204, EC 1.1.1.35, 1.1.1.211
   3-hydroxypentanoyl-CoA + NAD+ → 3-oxopentanoyl-CoA + H+ + NADH  (mitochondria)
   Genes: HSD17B10 and HADHA and HADH

36. acetyl-CoA:propanoyl-CoA 2-C-acetyltransferase (MAR03205), EC 2.3.1.16, 1.1.1.211
   3-oxopentanoyl-CoA + CoA → acetyl-CoA + propanoyl-CoA  (mitochondria)
   Genes: HADHA and HADHB and ACAA2
   Rhea 30719; KEGG R00927

37. MAR03396
   (10Z)-heptadecenoyl-CoA + 7 CoA + 6 FAD + 7 H2O + 7 NAD+ → 7 acetyl-CoA + 6 FADH2 + 7 H+ + 7 NADH + propanoyl-CoA  (mitochondria)

38. MAR03397
   9-heptadecenoyl-CoA + 7 CoA + 6 FAD + 7 H2O + 7 NAD+ → 7 acetyl-CoA + 6 FADH2 + 7 H+ + 7 NADH + propanoyl-CoA  (mitochondria)

Genes: ACADVL, ACADL, ACADM, ACAD9, HADHA, HSD17B10, HADH, HADHB, ACAA2, ECHS1, ACADSB